Microbial metabolism in diverse environments - Pedobacter sp. PACM 27299 (part 2 of 2)
KEGG pathway pep01120
Organism: Pedobacter sp. PACM 27299 (Prokaryotes > Bacteria > Bacteroidota > Pedobacter)
Projected from a reference pathway through KEGG orthologs, so not all of it need apply to this organism.

## Further reactions
* L-Glutamyl-tRNA(Glu) <=> (S)-4-Amino-5-oxopentanoate. L-Glutamyl-tRNA(Glu) + NADPH + H+ <=> (S)-4-Amino-5-oxopentanoate + tRNA(Glu) + NADP+ (R04109, EC 1.2.1.70). Catalysed by glutamyl-tRNA reductase: AQ505_04290.
* (S)-4-Amino-5-oxopentanoate <=> 5-Aminolevulinate. 5-Aminolevulinate <=> (S)-4-Amino-5-oxopentanoate (R02272, EC 5.4.3.8). Catalysed by glutamate-1-semialdehyde 2,1-aminomutase: AQ505_04305.
* 5-Aminolevulinate <=> Porphobilinogen. 2 5-Aminolevulinate <=> Porphobilinogen + 2 H2O (R00036, EC 4.2.1.24). Catalysed by porphobilinogen synthase: AQ505_04300.
* Porphobilinogen <=> Hydroxymethylbilane. 4 Porphobilinogen + H2O <=> Hydroxymethylbilane + 4 Ammonia (R00084, EC 2.5.1.61). Catalysed by hydroxymethylbilane synthase: AQ505_04295.
* Hydroxymethylbilane <=> Uroporphyrinogen III. Hydroxymethylbilane <=> Uroporphyrinogen III + H2O (R03165, EC 4.2.1.75). Catalysed by uroporphyrinogen-III synthase: AQ505_24410.
* Uroporphyrinogen III <=> Precorrin 2. 2 S-Adenosyl-L-methionine + Uroporphyrinogen III <=> 2 S-Adenosyl-L-homocysteine + Precorrin 2 (R03194, EC 2.1.1.107). Catalysed by uroporphyrin-III C-methyltransferase: AQ505_02660, AQ505_05760.
* 3-Phospho-D-glycerate <=> 3-Phosphonooxypyruvate. 3-Phospho-D-glycerate + NAD+ <=> 3-Phosphonooxypyruvate + NADH + H+ (R01513, EC 1.1.1.95). Catalysed by D-3-phosphoglycerate dehydrogenase / 2-oxoglutarate reductase: AQ505_02495, AQ505_09165, AQ505_24785.
* D-Glyceraldehyde 3-phosphate <=> 3-Phospho-D-glycerate. D-Glyceraldehyde 3-phosphate + NADP+ + H2O <=> 3-Phospho-D-glycerate + NADPH + H+ (R01058, EC 1.2.1.9). Catalysed by glyceraldehyde-3-phosphate dehydrogenase (NADP+): AQ505_14760.
* D-Fructose 6-phosphate <=> D-Erythrose 4-phosphate. D-Fructose 6-phosphate + Orthophosphate <=> Acetyl phosphate + D-Erythrose 4-phosphate + H2O (R00761, EC 4.1.2.22). Catalysed by xylulose-5-phosphate/fructose-6-phosphate phosphoketolase: AQ505_12565.
* D-Ribose 5-phosphate <=> 5-Phospho-alpha-D-ribose 1-diphosphate. ATP + D-Ribose 5-phosphate <=> AMP + 5-Phospho-alpha-D-ribose 1-diphosphate (R01049, EC 2.7.6.1). Catalysed by ribose-phosphate pyrophosphokinase: AQ505_23730.
* L-Serine <=> O-Acetyl-L-serine. L-Serine + Acetyl-CoA <=> O-Acetyl-L-serine + CoA (R00586, EC 2.3.1.30). Catalysed by serine O-acetyltransferase: AQ505_02090, AQ505_18840.
* Hydrogen sulfide + O-Acetyl-L-serine <=> Acetate + L-Cysteine. O-Acetyl-L-serine + Hydrogen sulfide <=> L-Cysteine + Acetate (R00897, EC 2.5.1.47). Catalysed by cysteine synthase: AQ505_14600.
* L-Serine <=> 5,10-Methylenetetrahydromethanopterin. L-Serine + 5,6,7,8-Tetrahydromethanopterin <=> 5,10-Methylenetetrahydromethanopterin + Glycine + H2O (R09099, EC 2.1.2.1). Catalysed by glycine hydroxymethyltransferase: glyA.
* 2-Phospho-D-glycerate <=> 3-Phospho-D-glycerate (R01518, EC 5.4.2.11, 5.4.2.12). Catalysed by 2,3-bisphosphoglycerate-dependent phosphoglycerate mutase: AQ505_12600; 2,3-bisphosphoglycerate-independent phosphoglycerate mutase: AQ505_21700.
* alpha-D-Glucose 6-phosphate <=> beta-D-Fructose 6-phosphate (R02740, EC 5.3.1.9). Catalysed by glucose-6-phosphate isomerase: pgi.
* Homogentisate <=> 4-Maleylacetoacetate. Homogentisate + Oxygen <=> 4-Maleylacetoacetate (R02519, EC 1.13.11.5). Catalysed by homogentisate 1,2-dioxygenase: AQ505_04965.
* 4-Hydroxybenzoate <=> Phenol. 4-Hydroxybenzoate <=> Phenol + CO2 (R01238, EC 4.1.1.61). Catalysed by flavin prenyltransferase: AQ505_06795.
* D-Gluconic acid <=> 6-Phospho-D-gluconate. ATP + D-Gluconic acid <=> ADP + 6-Phospho-D-gluconate (R01737, EC 2.7.1.12). Catalysed by gluconokinase: AQ505_25795.
* 2-Dehydro-3-deoxy-D-gluconate <=> (4S)-4,6-Dihydroxy-2,5-dioxohexanoate. 2-Dehydro-3-deoxy-D-gluconate + NAD+ <=> (4S)-4,6-Dihydroxy-2,5-dioxohexanoate + NADH + H+ (R01542, EC 1.1.1.127). Catalysed by 2-dehydro-3-deoxy-D-gluconate 5-dehydrogenase: AQ505_06765.
* L-Aspartate 4-semialdehyde <=> (2S,4S)-4-Hydroxy-2,3,4,5-tetrahydrodipicolinate. L-Aspartate 4-semialdehyde + Pyruvate <=> (2S,4S)-4-Hydroxy-2,3,4,5-tetrahydrodipicolinate + H2O (R10147, EC 4.3.3.7). Catalysed by 4-hydroxy-tetrahydrodipicolinate synthase: AQ505_04720, AQ505_18110.
* 3-Hydroxypimeloyl-CoA <=> 3-Oxopimeloyl-CoA. 3-Hydroxypimeloyl-CoA + NAD+ <=> 3-Oxopimeloyl-CoA + NADH + H+ (R05305, EC 1.1.1.35). Catalysed by 3-hydroxyacyl-CoA dehydrogenase: AQ505_02885.
* 3-Oxopimeloyl-CoA <=> Glutaryl-CoA. 3-Oxopimeloyl-CoA + CoA <=> Glutaryl-CoA + Acetyl-CoA (R05586, EC 2.3.1.16). Catalysed by acetyl-CoA acyltransferase: AQ505_02890.
* 5-Hydroxyisourate <=> 5-Hydroxy-2-oxo-4-ureido-2,5-dihydro-1H-imidazole-5-carboxylate. 5-Hydroxyisourate + H2O <=> 5-Hydroxy-2-oxo-4-ureido-2,5-dihydro-1H-imidazole-5-carboxylate (R06601, EC 3.5.2.17). Catalysed by 5-hydroxyisourate hydrolase: AQ505_07055, AQ505_16360, AQ505_16660, AQ505_16915.
* Urea <=> HCO3- + Ammonia. Urea + 2 H2O <=> HCO3- + 2 Ammonia (R13420, EC 3.5.1.5). Catalysed by urease subunit alpha: ureC (AQ505_12000); urease subunit beta: AQ505_11995; urease subunit gamma: AQ505_11990.
* Ammonia <=> L-Glutamine. ATP + L-Glutamate + Ammonia <=> ADP + Orthophosphate + L-Glutamine (R00253, EC 6.3.1.2). Catalysed by glutamine synthetase: AQ505_06400, AQ505_20515.
* 3'-Phosphoadenylyl sulfate <=> Adenylyl sulfate. 3'-Phosphoadenylyl sulfate + H2O <=> Adenylyl sulfate + Orthophosphate (R00508, EC 3.1.3.7). Catalysed by bifunctional oligoribonuclease and PAP phosphatase NrnA: AQ505_23880.
* O-Succinyl-L-homoserine + Hydrogen sulfide <=> L-Homocysteine + Succinate (R01288, EC 2.5.1.48, 2.5.1.-). Catalysed by cystathionine gamma-synthase: AQ505_09255; O-succinylhomoserine sulfhydrylase: AQ505_20880.
* Thiosulfate <=> Sulfite. Thiosulfate + Cyanide ion <=> Sulfite + Thiocyanate (R01931, EC 2.8.1.1). Catalysed by thiosulfate/3-mercaptopyruvate sulfurtransferase: AQ505_19910.
* UDP-glucose <=> UDP-glucuronate. UDP-glucose + H2O + 2 NAD+ <=> UDP-glucuronate + 2 NADH + 2 H+ (R00286, EC 1.1.1.22). Catalysed by UDPglucose 6-dehydrogenase: AQ505_03505.
* (R)-Lactate <=> Pyruvate. (R)-Lactate + NAD+ <=> Pyruvate + NADH + H+ (R00704, EC 1.1.1.28). Catalysed by D-lactate dehydrogenase: AQ505_10855.
* Ethanol <=> Acetaldehyde. Ethanol + NADP+ <=> Acetaldehyde + NADPH + H+ (R00746, EC 1.1.1.2). Catalysed by alcohol dehydrogenase (NADP+): AQ505_17565.
* Ethanol <=> Acetaldehyde. Ethanol + NAD+ <=> Acetaldehyde + NADH + H+ (R00754, EC 1.1.1.1). Catalysed by alcohol dehydrogenase, propanol-preferring: AQ505_05680.
* D-Fructose 1-phosphate <=> Glycerone phosphate. D-Fructose 1-phosphate <=> Glycerone phosphate + D-Glyceraldehyde (R02568, EC 4.1.2.13). Catalysed by fructose-bisphosphate aldolase, class I: AQ505_08530; fructose-bisphosphate aldolase, class II: AQ505_20930.
* D-Glucose 1-phosphate <=> alpha-D-Glucose. D-Glucose 1-phosphate + H2O <=> alpha-D-Glucose + Orthophosphate (R00947, EC 3.1.3.10). Catalysed by glucose-1-phosphatase: AQ505_20325.
* alpha-D-Glucose <=> beta-D-Glucose (R01602, EC 5.1.3.3). Catalysed by aldose 1-epimerase: AQ505_13985, AQ505_20035.
* D-Glucono-1,5-lactone <=> D-Gluconic acid. D-Glucono-1,5-lactone + H2O <=> D-Gluconic acid (R01519, EC 3.1.1.17). Catalysed by gluconolactonase: AQ505_15275.
* beta-D-Glucose <=> beta-D-Glucose 6-phosphate. ATP + beta-D-Glucose <=> ADP + beta-D-Glucose 6-phosphate (R01600, EC 2.7.1.2). Catalysed by glucokinase: AQ505_08325.
* beta-D-Glucose <=> beta-D-Glucose 6-phosphate. Polyphosphate + beta-D-Glucose <=> Polyphosphate + beta-D-Glucose 6-phosphate (R02187, EC 2.7.1.63). Catalysed by polyphosphate glucokinase: AQ505_19110.
* alpha-D-Glucose <=> alpha-D-Glucose 6-phosphate. ATP + alpha-D-Glucose <=> ADP + alpha-D-Glucose 6-phosphate (R01786, EC 2.7.1.2). Catalysed by glucokinase: AQ505_08325.
* alpha-D-Glucose <=> alpha-D-Glucose 6-phosphate. Polyphosphate + alpha-D-Glucose <=> Polyphosphate + alpha-D-Glucose 6-phosphate (R02189, EC 2.7.1.63). Catalysed by polyphosphate glucokinase: AQ505_19110.
* D-Glucose 1-phosphate <=> alpha-D-Glucose 6-phosphate (R00959, EC 5.4.2.2). Catalysed by phosphoglucomutase: AQ505_17510.
* Butanoyl-CoA <=> Crotonoyl-CoA. Butanoyl-CoA + NAD+ <=> Crotonoyl-CoA + NADH + H+ (R01171, EC 1.3.1.44). Catalysed by enoyl-[acyl-carrier protein] reductase / trans-2-enoyl-CoA reductase (NAD+): AQ505_19710.
* myo-Inositol <=> 2,4,6/3,5-Pentahydroxycyclohexanone. myo-Inositol + NAD+ <=> 2,4,6/3,5-Pentahydroxycyclohexanone + NADH + H+ (R01183, EC 1.1.1.18). Catalysed by myo-inositol 2-dehydrogenase / D-chiro-inositol 1-dehydrogenase: AQ505_22155.
* Benzoyl phosphate <=> Benzoate. Benzoyl phosphate + H2O <=> Benzoate + Orthophosphate (R01421, EC 3.6.1.7). Catalysed by acylphosphatase: AQ505_02335.
* D-Glucuronate <=> D-Fructuronate (R01482, EC 5.3.1.12). Catalysed by glucuronate isomerase: AQ505_14780.
* Pyridoxamine <=> Pyridoxal. Pyridoxamine + H2O + Oxygen <=> Pyridoxal + Ammonia + Hydrogen peroxide (R01710, EC 1.4.3.5). Catalysed by pyridoxamine 5'-phosphate oxidase: AQ505_09400.
* Pyridoxine <=> Pyridoxal. Pyridoxine + Oxygen <=> Pyridoxal + Hydrogen peroxide (R01711, EC 1.4.3.5). Catalysed by pyridoxamine 5'-phosphate oxidase: AQ505_09400.
* L-Homoserine <=> O-Phospho-L-homoserine. ATP + L-Homoserine <=> ADP + O-Phospho-L-homoserine (R01771, EC 2.7.1.39). Catalysed by homoserine kinase: AQ505_02540.
* O-Phospho-L-homoserine <=> L-Threonine. O-Phospho-L-homoserine + H2O <=> L-Threonine + Orthophosphate (R01466, EC 4.2.3.1). Catalysed by threonine synthase: AQ505_02545.
* L-Threonine <=> Glycine. L-Threonine <=> Glycine + Acetaldehyde (R00751, EC 4.1.2.48). Catalysed by threonine aldolase: AQ505_04915.
* L-Homoserine <=> L-Aspartate 4-semialdehyde. L-Homoserine + NAD+ <=> L-Aspartate 4-semialdehyde + NADH + H+ (R01773, EC 1.1.1.3). Catalysed by homoserine dehydrogenase: AQ505_09240; bifunctional aspartokinase / homoserine dehydrogenase 1: AQ505_02535.
* L-Homoserine <=> L-Aspartate 4-semialdehyde. L-Homoserine + NADP+ <=> L-Aspartate 4-semialdehyde + NADPH + H+ (R01775, EC 1.1.1.3). Catalysed by homoserine dehydrogenase: AQ505_09240; bifunctional aspartokinase / homoserine dehydrogenase 1: AQ505_02535.
* L-Homoserine <=> O-Succinyl-L-homoserine. Succinyl-CoA + L-Homoserine <=> CoA + O-Succinyl-L-homoserine (R01777, EC 2.3.1.46). Catalysed by homoserine O-acetyltransferase/O-succinyltransferase: AQ505_09245.
* Pectin <=> Pectate. Pectin + n H2O <=> n Methanol + Pectate (R02362, EC 3.1.1.11). Catalysed by pectinesterase: AQ505_13825, AQ505_14820, AQ505_14825.
* Pectate <=> 4-(4-Deoxy-alpha-D-gluc-4-enuronosyl)-D-galacturonate. Pectate <=> 4-(4-Deoxy-alpha-D-gluc-4-enuronosyl)-D-galacturonate + Pectate (R02361, EC 4.2.2.2). Catalysed by pectate lyase: AQ505_09905.
* 2,4-Diketo-3-deoxy-L-fuconate <=> (S)-Lactate. 2,4-Diketo-3-deoxy-L-fuconate + H2O <=> (S)-Lactate + Pyruvate (R10691, EC 3.7.1.26). Catalysed by 2,4-didehydro-3-deoxy-L-rhamnonate hydrolase: AQ505_01840.
* epsilon-Caprolactone <=> 6-Hydroxyhexanoic acid. epsilon-Caprolactone + H2O <=> 6-Hydroxyhexanoic acid (R03751, EC 3.1.1.17). Catalysed by gluconolactonase: AQ505_15275.
* LL-2,6-Diaminoheptanedioate <=> meso-2,6-Diaminoheptanedioate (R02735, EC 5.1.1.7). Catalysed by diaminopimelate epimerase: AQ505_25040.
* meso-2,6-Diaminoheptanedioate <=> L-Lysine. meso-2,6-Diaminoheptanedioate <=> L-Lysine + CO2 (R00451, EC 4.1.1.20). Catalysed by diaminopimelate decarboxylase: AQ505_17500.
* D-Allose 6-phosphate <=> D-Allulose 6-phosphate (R09030, EC 5.3.1.6). Catalysed by ribose 5-phosphate isomerase B: AQ505_02450, AQ505_17990.
* 3-Hydroxy-3-(4-methylpent-3-en-1-yl)glutaryl-CoA <=> 7-Methyl-3-oxo-6-octenoyl-CoA. 3-Hydroxy-3-(4-methylpent-3-en-1-yl)glutaryl-CoA <=> 7-Methyl-3-oxo-6-octenoyl-CoA + Acetate (R08090, EC 4.1.3.4). Catalysed by hydroxymethylglutaryl-CoA lyase: AQ505_20915.
* 7-Methyl-3-oxo-6-octenoyl-CoA <=> 5-Methylhex-4-enoyl-CoA + Acetyl-CoA. 7-Methyl-3-oxo-6-octenoyl-CoA + CoA <=> 5-Methylhex-4-enoyl-CoA + Acetyl-CoA (R08091, EC 2.3.1.16). Catalysed by acetyl-CoA acyltransferase: AQ505_02890.
* 5-Methyl-3-oxo-4-hexenoyl-CoA <=> 3-Methylcrotonyl-CoA. 5-Methyl-3-oxo-4-hexenoyl-CoA + CoA <=> 3-Methylcrotonyl-CoA + Acetyl-CoA (R08095, EC 2.3.1.16). Catalysed by acetyl-CoA acyltransferase: AQ505_02890.
* O-Phospho-L-serine <=> 3-Phosphonooxypyruvate. O-Phospho-L-serine + 2-Oxoglutarate <=> 3-Phosphonooxypyruvate + L-Glutamate (R04173, EC 2.6.1.52). Catalysed by phosphoserine aminotransferase: AQ505_09160, AQ505_21830.
* 2,3,4,5-Tetrahydrodipicolinate <=> (2S,4S)-4-Hydroxy-2,3,4,5-tetrahydrodipicolinate. 2,3,4,5-Tetrahydrodipicolinate + NAD+ + H2O <=> (2S,4S)-4-Hydroxy-2,3,4,5-tetrahydrodipicolinate + NADH + H+ (R04198, EC 1.17.1.8). Catalysed by 4-hydroxy-tetrahydrodipicolinate reductase: AQ505_03825.
* 2,3,4,5-Tetrahydrodipicolinate <=> (2S,4S)-4-Hydroxy-2,3,4,5-tetrahydrodipicolinate. 2,3,4,5-Tetrahydrodipicolinate + NADP+ + H2O <=> (2S,4S)-4-Hydroxy-2,3,4,5-tetrahydrodipicolinate + NADPH + H+ (R04199, EC 1.17.1.8). Catalysed by 4-hydroxy-tetrahydrodipicolinate reductase: AQ505_03825.
* Protoanemonin <=> cis-Acetylacrylate. Protoanemonin + H2O <=> cis-Acetylacrylate (R05510, EC 3.1.1.45). Catalysed by carboxymethylenebutenolidase: AQ505_14245.
* 2,3,4,5-Tetrahydrodipicolinate <=> N-Succinyl-2-L-amino-6-oxoheptanedioate. Succinyl-CoA + 2,3,4,5-Tetrahydrodipicolinate + H2O <=> CoA + N-Succinyl-2-L-amino-6-oxoheptanedioate (R04365, EC 2.3.1.117). Catalysed by 2,3,4,5-tetrahydropyridine-2,6-dicarboxylate N-succinyltransferase: AQ505_22685.
* N-Succinyl-LL-2,6-diaminoheptanedioate <=> N-Succinyl-2-L-amino-6-oxoheptanedioate. N-Succinyl-LL-2,6-diaminoheptanedioate + 2-Oxoglutarate <=> N-Succinyl-2-L-amino-6-oxoheptanedioate + L-Glutamate (R04475, EC 2.6.1.17). Catalysed by acetylornithine/N-succinyldiaminopimelate aminotransferase: AQ505_00915.
* cis-4-Carboxymethylenebut-2-en-4-olide <=> 2-Maleylacetate. cis-4-Carboxymethylenebut-2-en-4-olide + H2O <=> 2-Maleylacetate (R03893, EC 3.1.1.45). Catalysed by carboxymethylenebutenolidase: AQ505_14245.
* Chloroacetaldehyde <=> Chloroacetic acid. Chloroacetaldehyde + NAD+ + H2O <=> Chloroacetic acid + NADH + H+ (R05286, EC 1.2.1.3). Catalysed by aldehyde dehydrogenase (NAD+): AQ505_00595, AQ505_18645.
* Chloroacetic acid <=> Glycolate. Chloroacetic acid + H2O <=> Glycolate + Hydrochloric acid (R05287, EC 3.8.1.2). Catalysed by 2-haloacid dehalogenase: AQ505_19915.
* trans-3-Chloro-2-propene-1-ol <=> trans-3-Chloroallyl aldehyde. trans-3-Chloro-2-propene-1-ol + NAD+ <=> trans-3-Chloroallyl aldehyde + NADH + H+ (R05233, EC 1.1.1.1). Catalysed by alcohol dehydrogenase, propanol-preferring: AQ505_05680.
* trans-3-Chloroallyl aldehyde <=> trans-3-Chloroacrylic acid. trans-3-Chloroallyl aldehyde + H2O <=> trans-3-Chloroacrylic acid + 2 H+ (R05237, EC 1.2.1.3). Catalysed by aldehyde dehydrogenase (NAD+): AQ505_00595, AQ505_18645.
* cis-3-Chloro-2-propene-1-ol <=> cis-3-Chloroallyl aldehyde. cis-3-Chloro-2-propene-1-ol + NAD+ <=> cis-3-Chloroallyl aldehyde + NADH + H+ (R05234, EC 1.1.1.1). Catalysed by alcohol dehydrogenase, propanol-preferring: AQ505_05680.
* cis-3-Chloroallyl aldehyde <=> cis-3-Chloroacrylic acid. cis-3-Chloroallyl aldehyde + H2O <=> cis-3-Chloroacrylic acid + 2 H+ (R05238, EC 1.2.1.3). Catalysed by aldehyde dehydrogenase (NAD+): AQ505_00595, AQ505_18645.
* Benzoylacetyl-CoA <=> Benzoyl-CoA. Benzoylacetyl-CoA + CoA <=> Benzoyl-CoA + Acetyl-CoA (R05506, EC 2.3.1.16). Catalysed by acetyl-CoA acyltransferase: AQ505_02890.
* cis-2-Chloro-4-carboxymethylenebut-2-en-1,4-olide <=> 2-Chloromaleylacetate. cis-2-Chloro-4-carboxymethylenebut-2-en-1,4-olide + H2O <=> 2-Chloromaleylacetate (R05511, EC 3.1.1.45). Catalysed by carboxymethylenebutenolidase: AQ505_14245.
* trans-4-Carboxymethylenebut-2-en-4-olide <=> 2-Maleylacetate. trans-4-Carboxymethylenebut-2-en-4-olide + H2O <=> 2-Maleylacetate (R06838, EC 3.1.1.45). Catalysed by carboxymethylenebutenolidase: AQ505_14245.
* D-Mannonate <=> 2-Dehydro-3-deoxy-D-gluconate. D-Mannonate <=> 2-Dehydro-3-deoxy-D-gluconate + H2O (R05606, EC 4.2.1.8). Catalysed by mannonate dehydratase: AQ505_14660.
* 2,5-Dichloro-carboxymethylenebut-2-en-4-olide <=> 2,5-Dichloro-4-oxohex-2-enedioate. 2,5-Dichloro-carboxymethylenebut-2-en-4-olide + H2O <=> 2,5-Dichloro-4-oxohex-2-enedioate (R06835, EC 3.1.1.45). Catalysed by carboxymethylenebutenolidase: AQ505_14245.
* 1-Hydroxymethylnaphthalene <=> 1-Naphthaldehyde. 1-Hydroxymethylnaphthalene + NAD+ <=> 1-Naphthaldehyde + NADH + H+ (R06917, EC 1.1.1.1). Catalysed by alcohol dehydrogenase, propanol-preferring: AQ505_05680.
* (2-Naphthyl)methanol <=> 2-Naphthaldehyde. (2-Naphthyl)methanol + NAD+ <=> 2-Naphthaldehyde + NADH + H+ (R06927, EC 1.1.1.1). Catalysed by alcohol dehydrogenase, propanol-preferring: AQ505_05680.
* 5-Fluoromuconolactone <=> 2-Maleylacetate. 5-Fluoromuconolactone + H2O <=> 2-Maleylacetate + Hydrofluoric acid (R08120, EC 3.1.1.45). Catalysed by carboxymethylenebutenolidase: AQ505_14245.
* 4-Fluoromuconolactone <=> 2-Maleylacetate. 4-Fluoromuconolactone + H2O <=> 2-Maleylacetate + Hydrofluoric acid (R08121, EC 3.1.1.45). Catalysed by carboxymethylenebutenolidase: AQ505_14245.
* L-Fucono-1,5-lactone <=> L-Fuconate. L-Fucono-1,5-lactone + H2O <=> L-Fuconate (R10689, EC 3.1.1.120). Catalysed by L-fucono-1,5-lactonase: AQ505_01845.
* L-Fuconate <=> 2-Dehydro-3-deoxy-L-fuconate. L-Fuconate <=> 2-Dehydro-3-deoxy-L-fuconate + H2O (R03688, EC 4.2.1.68). Catalysed by L-fuconate dehydratase: AQ505_15435.
* 2,3,5-Trichlorodienelactone <=> 2,3,5-Trichloromaleylacetate. 2,3,5-Trichlorodienelactone + H2O <=> 2,3,5-Trichloromaleylacetate (R09136, EC 3.1.1.45). Catalysed by carboxymethylenebutenolidase: AQ505_14245.
* 3-Chloro-2-methyldienelactone <=> 3-Chloro-2-methylmaleylacetate. 3-Chloro-2-methyldienelactone + H2O <=> 3-Chloro-2-methylmaleylacetate (R09220, EC 3.1.1.45). Catalysed by carboxymethylenebutenolidase: AQ505_14245.
* 2-Chloro-5-methyl-cis-dienelactone <=> 2-Chloro-5-methylmaleylacetate. 2-Chloro-5-methyl-cis-dienelactone + H2O <=> 2-Chloro-5-methylmaleylacetate (R09222, EC 3.1.1.45). Catalysed by carboxymethylenebutenolidase: AQ505_14245.
* 1D-chiro-Inositol <=> 1-Keto-D-chiro-inositol. 1D-chiro-Inositol + NAD+ <=> 1-Keto-D-chiro-inositol + NADH + H+ (R09951, EC 1.1.1.369). Catalysed by myo-inositol 2-dehydrogenase / D-chiro-inositol 1-dehydrogenase: AQ505_22155.
* beta-L-Fucopyranose <=> L-Fucono-1,5-lactone. beta-L-Fucopyranose + NADP+ <=> L-Fucono-1,5-lactone + NADPH + H+ (R13105, EC 1.1.1.435). Catalysed by L-fucose dehydrogenase: AQ505_01850.
* 3,24-Dioxocholest-4-en-26-oyl-CoA <=> 3-Oxochol-4-en-24-oyl-CoA. 3,24-Dioxocholest-4-en-26-oyl-CoA + CoA <=> 3-Oxochol-4-en-24-oyl-CoA + Propanoyl-CoA (R13467, EC 2.3.1.16). Catalysed by acetyl-CoA acyltransferase: AQ505_02890.
* 3,22-Dioxochol-4-en-24-oyl-CoA <=> 3-Oxopregnene-20-carboxyl-CoA. 3,22-Dioxochol-4-en-24-oyl-CoA + CoA <=> 3-Oxopregnene-20-carboxyl-CoA + Acetyl-CoA (R13471, EC 2.3.1.16). Catalysed by acetyl-CoA acyltransferase: AQ505_02890.
* 3-[(3aS,4S,5R,7aS)-5-Hydroxy-7a-methyl-1-oxooctahydro-1H-inden-4-yl]-3-oxopropanoyl-CoA <=> (3aS,4S,5R,7aS)-5-Hydroxy-7a-methyl-1-oxooctahydro-1H-indene-4-carboxyl-CoA + Acetyl-CoA. 3-[(3aS,4S,5R,7aS)-5-Hydroxy-7a-methyl-1-oxooctahydro-1H-inden-4-yl]-3-oxopropanoyl-CoA + CoA <=> (3aS,4S,5R,7aS)-5-Hydroxy-7a-methyl-1-oxooctahydro-1H-indene-4-carboxyl-CoA + Acetyl-CoA (R13479, EC 2.3.1.16). Catalysed by acetyl-CoA acyltransferase: AQ505_02890.
* 9-Carboxy-6-methyl-3,7-dioxononanoyl-CoA <=> 7-Carboxy-4-methyl-5-oxoheptanoyl-CoA. 9-Carboxy-6-methyl-3,7-dioxononanoyl-CoA + CoA <=> 7-Carboxy-4-methyl-5-oxoheptanoyl-CoA + Acetyl-CoA (R13483, EC 2.3.1.16). Catalysed by acetyl-CoA acyltransferase: AQ505_02890.

## Other genes on the map
* AQ505_06755: 5-keto-4-deoxyuronate isomerase [K01815; EC 5.3.1.17]
* AQ505_01285: ferredoxin [K04755]
* AQ505_05245: ferredoxin [K04755]
* AQ505_11710: cupin [K26933; EC 4.2.99.25]
* AQ505_14540: cupin [K26933; EC 4.2.99.25]

## Modules complete in this genome
* Formaldehyde assimilation, ribulose monophosphate pathway (M00345)
* Pentose phosphate pathway (Pentose phosphate cycle) (M00004)
* Pentose phosphate pathway, oxidative phase, glucose-6P => ribulose-5P (M00006)
* Pentose phosphate pathway, non-oxidative phase, fructose-6P => ribose-5P (M00007)
* Assimilatory sulfate reduction, sulfate => H2S (M00176)
* Galacturonate degradation, bacteria, galacturonate => pyruvate + glyceraldehyde-3P (M00631)
* CAM (Crassulacean acid metabolism), dark (M00168)

## Related pathways
* Glycolysis / Gluconeogenesis; Citrate cycle (TCA cycle); Pentose phosphate pathway; Fructose and mannose metabolism; Ascorbate and aldarate metabolism; Purine metabolism; Glycine, serine and threonine metabolism; Lysine biosynthesis; Lysine degradation; Tyrosine metabolism; Phenylalanine metabolism; Chlorocyclohexane and chlorobenzene degradation; Benzoate degradation; Fluorobenzoate degradation; Inositol phosphate metabolism; Pyruvate metabolism; Toluene degradation; Chloroalkane and chloroalkene degradation; Naphthalene degradation; Aminobenzoate degradation; Glyoxylate and dicarboxylate metabolism; Styrene degradation; Methane metabolism; Vitamin B6 metabolism; Nicotinate and nicotinamide metabolism; Pinene, camphor and geraniol degradation; Nitrogen metabolism; Sulfur metabolism
